Xylene degradation - Sagittula sp. P11
KEGG pathway sagu00622
Organism: Sagittula sp. P11 (Prokaryotes > Bacteria > Alphaproteobacteria > Sagittula)
Derived from the reference map by orthology, which does not show that the pathway is active here.
Class: Metabolism > Xenobiotics biodegradation and metabolism

## Reactions
* 2-Hydroxy-2,4-pentadienoate => 4-Hydroxy-2-oxopentanoate. 2-Hydroxy-2,4-pentadienoate + H2O <=> 4-Hydroxy-2-oxopentanoate (R02601, EC 4.2.1.80). Catalysed by 2-keto-4-pentenoate hydratase: CDO87_00280, CDO87_05775.
* 4-Methylcatechol => 2-Hydroxy-5-methyl-cis,cis-muconic semialdehyde. 4-Methylcatechol + Oxygen <=> 2-Hydroxy-5-methyl-cis,cis-muconic semialdehyde (R05295, EC 1.13.11.2). Catalysed by catechol 2,3-dioxygenase: CDO87_05120.
* 2,3-Dihydroxytoluene => 2-Hydroxy-6-keto-2,4-heptadienoate. 2,3-Dihydroxytoluene + Oxygen <=> 2-Hydroxy-6-keto-2,4-heptadienoate (R04089, EC 1.13.11.2). Catalysed by catechol 2,3-dioxygenase: CDO87_05120.
